Glycine, serine, alanine, and threonine metabolism in Salmonella enterica subsp enterica serovar Hartford str 2012K 0272
Subsystem of AGORA2 Salmonella enterica subsp enterica serovar Hartford str 2012K 0272, a genome-scale metabolic model of Salmonella enterica subsp enterica serovar Hartford str 2012K 0272, version 2.01. It holds 22 reactions and 41 genes.

1. Aminoacetone:Oxygen Oxidoreductase (Deaminating) (Flavin-Containing), EC 1.4.3.21, 1.4.3.4, 1.4.3.6
   ammonioacetone + H2O + O2 -> Hydrogen peroxide + methylglyoxal + Ammonium  (cytosol)
   Genes: WP_001094307.1
   Rhea 28189; KEGG R02529; MetaNetX MNXR95149

2. aspartate kinase, irreversible
   L-aspartate + ATP -> 4-Phospho-L-aspartate + ADP  (cytosol)
   Genes: 1328329.3.1047.peg or 1328329.3.652.peg or 1328329.3.743.peg

3. aspartate-semialdehyde dehydrogenase, EC 1.2.1.11
   L-Aspartate 4-semialdehyde + NADP+ + phosphate <-> 4-Phospho-L-aspartate + H+ + NADPH  (cytosol)
   Genes: 1328329.3.3606_2.peg or 1328329.3.3899_2.peg
   MetaNetX MNXR832

4. Choline sulfate sulfohydrolase, EC 3.1.6.6
   Choline sulfate + H2O -> Choline + H+ + sulfate  (cytosol)
   Genes: L092_RS0120205
   MetaNetX MNXR1156

5. choline dehydrogenase, EC 1.1.1.-, 1.1.1.1
   Choline + NAD+ -> betaine aldehyde + H+ + NADH  (cytosol)
   Genes: L092_RS0104220 or WP_000152563.1 or L092_RS0106480 or L092_RS0107435 or WP_000864928.1 or WP_000645183.1
   Rhea 33054; KEGG R08557; MetaNetX MNXR96697

6. homoserine dehydrogenase (NADH), EC 1.1.1.3
   L-homoserine + NAD+ <-> L-Aspartate 4-semialdehyde + H+ + NADH  (cytosol)
   Genes: 1328329.3.1047_1.peg or 1328329.3.743_1.peg
   MetaNetX MNXR3044

7. homoserine dehydrogenase (NADPH), EC 1.1.1.3
   L-homoserine + NADP+ <-> L-Aspartate 4-semialdehyde + H+ + NADPH  (cytosol)
   Genes: 1328329.3.1047.peg or 1328329.3.743.peg
   MetaNetX MNXR3045

8. homoserine kinase, EC 2.7.1.39
   ATP + L-homoserine -> ADP + H+ + O-phosphonato-L-homoserine(2-)  (cytosol)
   Genes: 1328329.3.742_6.peg
   Rhea 13988; KEGG R01771; MetaNetX MNXR100737

9. Threonine Synthase, EC 4.2.3.1
   H2O + O-phosphonato-L-homoserine(2-) -> phosphate + L-threonine  (cytosol)
   Genes: 1328329.3.741.peg
   KEGG R01466; MetaNetX MNXR104846

10. Threonine aldolase
   L-threonine -> Acetaldehyde + Glycine  (cytosol)
   Genes: 1328329.3.1352.peg

11. glycine-cleavage complex, EC 1.4.4.2
   Glycine + H+ + Lipoylprotein -> S-Aminomethyldihydrolipoylprotein + CO2  (cytosol)
   Genes: L092_RS0118240 or WP_001266938.1
   MetaNetX MNXR55549

12. glycine cleavage complex, EC 2.1.2.10
   S-Aminomethyldihydrolipoylprotein + 5,6,7,8-Tetrahydrofolate -> Dihydrolipolprotein + 5,10-Methylenetetrahydrofolate + Ammonium  (cytosol)
   Genes: (L092_RS0118250 and L092_RS0118245) or (WP_001028589.1 or L092_RS0116530)
   MetaNetX MNXR82977

13. glycine-cleavage complex, EC 1.8.1.4
   Dihydrolipolprotein + NAD+ -> H+ + Lipoylprotein + NADH  (cytosol)
   Genes: (L092_RS0118240 and L092_RS0118245) or (L092_RS0118245 and unknown genes or WP_000972959.1
   MetaNetX MNXR2572

14. Glycine Hydroxymethyltransferase, Reversible, EC 2.1.2.1
   L-serine + 5,6,7,8-Tetrahydrofolate <-> Glycine + H2O + 5,10-Methylenetetrahydrofolate  (cytosol)
   Genes: 1328329.3.3347.peg
   Rhea 15484; KEGG R00945; MetaNetX MNXR100142

15. glycine C-acetyltransferase irreversible
   Acetyl-CoA + Glycine -> L-2-amino-3-oxobutanoic acid + CoA  (cytosol)
   Genes: 1328329.3.3713_4.peg

16. L-threonine dehydrogenase, EC 1.1.1.103
   NAD+ + L-threonine -> L-2-amino-3-oxobutanoic acid + H+ + NADH  (cytosol)
   Genes: 1328329.3.3714.peg
   MetaNetX MNXR69968

17. L-Threonine Deaminase, EC 4.3.1.19
   L-threonine -> 2-Oxobutanoate + Ammonium  (cytosol)
   Genes: 1328329.3.1502_2.peg or 1328329.3.1639_3.peg or 1328329.3.4527_1.peg
   KEGG R00996; MetaNetX MNXR104714

18. O-carbamoyl-L-serine ammonia-lyase (decarboxylating; pyruvate-forming)
   H2O + H+ + O-Carbamoyl-L-serine <-> CO2 + 2 Ammonium + Pyruvate  (cytosol)
   Genes: WP_000626381.1 or WP_001736633.1 or WP_000624277.1

19. 3-Phospho-D-glycerateNAD+ 2-oxidoreductase, EC 1.1.1.95
   3-Phospho-D-glycerate + NAD+ <-> 3-phosphonatooxypyruvate(3-) + H+ + NADH  (cytosol)
   Genes: 1328329.3.4666.peg
   MetaNetX MNXR4184

20. Phosphoserine Transaminase, EC 2.6.1.52
   3-phosphonatooxypyruvate(3-) + L-glutamate -> 2-Oxoglutarate + O-Phospho-L-serine  (cytosol)
   Genes: 1328329.3.4495_2.peg
   Rhea 14332; KEGG R04173; MetaNetX MNXR103225

21. Phosphoserine Phosphatase (L-Serine), EC 3.1.3.3
   H2O + O-Phospho-L-serine -> phosphate + L-serine  (cytosol)
   Genes: 1328329.3.518_4.peg or 1328329.3.766_4.peg or 1328329.3.767_4.peg
   Rhea 21211; KEGG R00582; MetaNetX MNXR103260

22. d_Serine deaminase, EC 4.3.1.18
   D-serine -> Ammonium + Pyruvate  (cytosol)
   Genes: WP_000427993.1 or L092_RS0120555
   MetaNetX MNXR84189